Citric Acid Cycle in Thiobacillus denitrificans ATCC 25259
Subsystem of EMBL GEMs Thiobacillus denitrificans ATCC 25259, a genome-scale metabolic model of Thiobacillus denitrificans ATCC 25259. It holds 8 reactions and 7 genes.
The model file names no subsystems; reactions are grouped by the subsystem or pathway that their identifiers have in BiGG, VMH, KEGG or MetaCyc, so a group may be only a fragment of its pathway.

1. Oxoglutarate dehydrogenase (dihydrolipoamide S-succinyltransferase), EC 2.3.1.61
   CoA + S Succinyldihydrolipoamide => Succinyl-CoA + Dihydrolipoamide  (cytosol)
   Genes: WP_011311701.1

2. Succinyl-CoA synthetase (ADP-forming), EC 6.2.1.5
   ATP + CoA + Succinate <=> ADP + Phosphate + Succinyl-CoA  (cytosol)
   Genes: WP_011311317.1 and WP_011311318.1

3. Citrate synthase, EC 2.3.3.3
   Acetyl-CoA + H2O + Oxaloacetate => Citrate + CoA + H+  (cytosol)
   Genes: WP_011311699.1

4. Aconitase, EC 4.2.1.3
   Citrate <=> Isocitrate  (cytosol)
   Genes: WP_041432361.1

5. Aconitase (half-reaction B, Isocitrate hydro-lyase), EC 4.2.1.3
   Cis-Aconitate + H2O <=> Isocitrate  (cytosol)
   Genes: WP_041432361.1

6. Isocitrate dehydrogenase (NADP), EC 1.1.1.42
   Isocitrate + NADP+ <=> 2-Oxoglutarate + CO2 + NADPH  (cytosol)
   Genes: WP_011311366.1

7. Aconitase (half-reaction A, Citrate hydro-lyase), EC 4.2.1.3
   Citrate <=> Cis-Aconitate + H2O  (cytosol)
   Genes: WP_041432361.1

8. Succinate dehydrogenase, EC 1.3.5.1
   FADH2 + Fumarate => FAD + Succinate  (cytosol)
   Genes: WP_011312089.1

Genes: WP_041432361.1, WP_011311701.1, WP_011311699.1, WP_011311366.1, WP_011312089.1, WP_011311317.1, WP_011311318.1